One subsystem of Lactobacillus brevis strain 15f (Tjmoutinho/Lactobacillus), a genome-scale metabolic model of Levilactobacillus brevis: 5 reactions and 2 genes.
The model file names no subsystems; reactions are grouped by the subsystem or pathway that their identifiers have in BiGG, VMH, KEGG or MetaCyc, so a group may be only a fragment of its pathway.

- H2O + NAD + D-Erythrose4-phosphate → NADH + 2 H+ + 4-Phosphoerythronate in the cytosol. D-erythrose 4-phosphate:NAD+ oxidoreductase (EC 1.2.1.72), encoded by 1580__SBML_DOT9SBML_DOT__peg_._488.
- ATP + Pyridoxal ⇌ ADP + Pyridoxal phosphate + H+ in the cytosol. ATP:pyridoxal 5'-phosphotransferase (EC 2.7.1.35), encoded by 1580__SBML_DOT9SBML_DOT__peg_._1740.
- ATP + Pyridoxol ⇌ ADP + H+ + Pyridoxine phosphate in the cytosol. ATP:pyridoxine 5'-phosphotransferase (EC 2.7.1.-, 2.7.1.35), encoded by 1580__SBML_DOT9SBML_DOT__peg_._1740.
- ATP + PM ⇌ ADP + H+ + Pyridoxamine phosphate in the cytosol. ATP:pyridoxal 5'-phosphotransferase (EC 2.7.1.35), encoded by 1580__SBML_DOT9SBML_DOT__peg_._1740.
- L-Glutamine + Glyceraldehyde3-phosphate + D-Ribulose5-phosphate → 3 H2O + Phosphate + Pyridoxal phosphate + L-Glutamate + H+ in the cytosol. Pyridoxal 5-phosphate synthase, no gene assigned.

Subsystem: Vitamin B6 metabolism